gapfilled (petemeng/metagenomics-best-practices): Inorganic Ion Transport and Metabolism
Organism: an organism or community that the file does not name
32 reactions and 11 genes.
The model file names no subsystems; reactions are grouped by the subsystem or pathway that their identifiers have in BiGG, VMH, KEGG or MetaCyc, so a group may be only a fragment of its pathway.

1. Calcium / sodium antiporter (1:1) (CAt6pp)
   Calcium [cytosol] + Sodium [periplasm] <=> Calcium [periplasm] + Sodium [cytosol]
   Genes: SGB_016__k141_12034_3

2. Chloride transport out via proton antiport (2:1) (periplasm) (CLt3_2pp)
   2 Chloride [cytosol] + H+ [periplasm] => 2 Chloride [periplasm] + H+ [cytosol]
   Genes: SGB_016__k141_53805_4

3. Coprogen Fe-loading reaction (spontaneaous) (CPGNexs)
   Coprogen unloaded (no Fe(III)) + Iron (Fe3+) => Coprogen  (extracellular space)
   Genes: none (spontaneous)

4. 23dhbsz3 Fe III sequestration (DHBSZ3FEexs)
   2-3-dihydroxybenzoylserine trimer + Iron (Fe3+) => 2-3-dihydroxybenzoylserine trimer-Fe-III  (extracellular space)
   Genes: none (spontaneous)

5. FMNH2-dependent monooxygenase (FDMO), EC 1.14.14.5
   Reduced FMN + Isethionic acid + O2 => FMN C17H19N4O9P + Glycolaldehyde + H2O + H+ + Sulfite  (cytosol)

6. FMNH2-dependent monooxygenase (ethanesulfonate) (FDMO3)
   Ethanesulfonate + Reduced FMN + O2 => Acetaldehyde + FMN C17H19N4O9P + H2O + H+ + Sulfite  (cytosol)

7. FMNH2-dependent monooxygenase (sulfoacetate) (FDMO6)
   Reduced FMN + O2 + Sulfoacetate => FMN C17H19N4O9P + Glyoxylate + H2O + H+ + Sulfite  (cytosol)

8. Dicitrate Fe(III) binding (spontaneous) (FE3DCITexs)
   2 Citrate + Iron (Fe3+) => Fe(III)dicitrate  (extracellular space)
   Genes: none (spontaneous)

9. Hydrogen sulfide oxidation (H2SO)
   Hydrogen sulfide + 2 O2 => 2 H+ + Sulfate  (cytosol)
   Genes: none (spontaneous)

10. Molybdate transport via ABC system (periplasm) (MOBDabcpp), EC 3.6.3.29
   ATP [cytosol] + H2O [cytosol] + Molybdate [periplasm] => ADP [cytosol] + H+ [cytosol] + Molybdate [cytosol] + Phosphate [cytosol]
   Genes: SGB_016__k141_53710_3

11. Nitrious oxide transport (diffusion) (N2Otpp)
   Nitrous oxide [periplasm] <=> Nitrous oxide [cytosol]
   Genes: none (spontaneous)

12. Ammonia reversible transport (periplasm) (NH4tpp)
   Ammonium [periplasm] <=> Ammonium [cytosol]
   Genes: none (spontaneous)

13. O2 transport via diffusion (periplasm) (O2tpp)
   O2 [periplasm] <=> O2 [cytosol]
   Genes: none (spontaneous)

14. Phosphate reversible transport via symport (periplasm) (PIt2rpp)
   H+ [periplasm] + Phosphate [periplasm] => H+ [cytosol] + Phosphate [cytosol]
   Genes: SGB_016__k141_14549_108

15. Sulfate transport via ABC system (periplasm) (SULabcpp), EC 3.6.3.25
   ATP [cytosol] + H2O [cytosol] + Sulfate [periplasm] => ADP [cytosol] + H+ [cytosol] + Phosphate [cytosol] + Sulfate [cytosol]
   Genes: SGB_016__k141_53710_3

16. Thiosulfate transport via ABC system (periplasm) (TSULabcpp), EC 3.6.3.25
   ATP [cytosol] + H2O [cytosol] + Thiosulfate [periplasm] => ADP [cytosol] + H+ [cytosol] + Phosphate [cytosol] + Thiosulfate [cytosol]
   Genes: SGB_016__k141_53710_3

17. Cadmium (Cd+2) transport out via proton antiport (periplasm) (CD2t3pp)
   Cadmium [cytosol] + H+ [periplasm] => Cadmium [periplasm] + H+ [cytosol]
   Genes: SGB_016__k141_40022_6

18. Cadmium (+2) transport in via permease (no H+) (CD2tpp)
   Cadmium [periplasm] => Cadmium [cytosol]
   Genes: SGB_016__k141_53060_48

19. Cobalt (Co+2) transport out via proton antiport (periplasm) (COBALT2t3pp)
   Co2+ [cytosol] + H+ [periplasm] => Co2+ [periplasm] + H+ [cytosol]
   Genes: SGB_016__k141_40022_6

20. Cobalt transport in via permease (no H+) (COBALT2tpp)
   Co2+ [periplasm] => Co2+ [cytosol]
   Genes: SGB_016__k141_53060_48

21. Cobalt II transport via ABC system periplasm I (Cobalt2abcppI)
   ATP [cytosol] + Co2+ [periplasm] + H2O [cytosol] => ADP [cytosol] + Co2+ [cytosol] + H+ [cytosol] + Phosphate [cytosol]
   Genes: SGB_016__k141_4162_20 or SGB_016__k141_4162_23

22. Copper (Cu+2) ABC transporter (periplasm) (CU2abcpp), EC 3.6.3.4
   ATP [cytosol] + Copper [cytosol] + H2O [cytosol] => ADP [cytosol] + Copper [periplasm] + H+ [cytosol] + Phosphate [cytosol]
   Genes: SGB_016__k141_9063_51

23. Copper transport in via permease (no H+) (CU2tpp)
   Copper [periplasm] => Copper [cytosol]
   Genes: SGB_016__k141_53060_48

24. Iron (II) transport via ABC system (periplasm) (FE2abcpp)
   ATP [cytosol] + Fe2+ [periplasm] + H2O [cytosol] => ADP [cytosol] + Fe2+ [cytosol] + H+ [cytosol] + Phosphate [cytosol]
   Genes: SGB_016__k141_3460_22 or SGB_016__k141_42489_51

25. Iron (Fe+2) transport out via proton antiport (periplasm) (FE2t3pp)
   Fe2+ [cytosol] + H+ [periplasm] => Fe2+ [periplasm] + H+ [cytosol]
   Genes: SGB_016__k141_40022_6

26. Iron (+2) transport in via permease (no H+) (FE2tpp)
   Fe2+ [periplasm] => Fe2+ [cytosol]
   Genes: SGB_016__k141_53060_48

27. Manganese (Mn+2) transport out via proton antiport (periplasm) (MN2t3pp)
   H+ [periplasm] + Manganese [cytosol] => H+ [cytosol] + Manganese [periplasm]
   Genes: SGB_016__k141_40022_6

28. Manganese transport in via permease (no H+) (MN2tpp)
   Manganese [periplasm] => Manganese [cytosol]
   Genes: SGB_016__k141_53060_48

29. Nickle (Ni+2) transport out via proton antiport (periplasm) (NI2t3pp)
   H+ [periplasm] + Nickel [cytosol] => H+ [cytosol] + Nickel [periplasm]
   Genes: SGB_016__k141_40022_6

30. Nickel transport via ABC system (uptake, periplasm) (NI2uabcpp), EC 3.6.3.24
   ATP [cytosol] + H2O [cytosol] + Nickel [periplasm] => ADP [cytosol] + H+ [cytosol] + Nickel [cytosol] + Phosphate [cytosol]
   Genes: SGB_016__k141_4162_20

31. Zinc (Zn+2) transport out via proton antiport (periplasm) (ZN2t3pp)
   H+ [periplasm] + Zinc [cytosol] => H+ [cytosol] + Zinc [periplasm]
   Genes: SGB_016__k141_40022_6

32. Zinc transport in via permease (no H+) (ZN2tpp)
   Zinc [periplasm] => Zinc [cytosol]
   Genes: SGB_016__k141_53060_48